Fatty acid biosynthesis in Gardnerella sp. KA00735
Subsystem of 1973156.3 (emmamglass/bacterialvaginosis_interactions), a genome-scale metabolic model of Gardnerella sp. KA00735. It holds 33 reactions and 5 genes.
The model file names no subsystems; reactions are grouped by the subsystem or pathway that their identifiers have in BiGG, VMH, KEGG or MetaCyc, so a group may be only a fragment of its pathway.
Gene identifiers with a prefix, such as gva:HMPREF0424_1197, appear to be sequence matches in KEGG and can belong to other species.

1. 3-Oxo-Dodecanoyl-[Acyl-Carrier Protein] Reductase, EC 1.1.1.100, 2.3.1.85, 2.3.1.86
   NADP + D-3-Hydroxydodecanoyl-[acp] ⇌ NADPH + 3-oxododecanoyl-acp  (cytosol)
   Genes: gva:HMPREF0424_1197

2. 3-oxo-dodecanoyl-[acyl-carrier protein] synthase, EC 2.3.1.179, 2.3.1.180, 2.3.1.41
   Decanoyl-ACP + Malonyl-acyl-carrierprotein- ⇌ CO2 + 3-oxododecanoyl-acp + ACP  (cytosol)
   Genes: gva:HMPREF0424_1197

3. 3-oxoacyl-[acyl-carrier-protein] synthase, EC 2.3.1.179, 2.3.1.180, 2.3.1.41
   Myristoyl-ACP + Malonyl-acyl-carrierprotein- ⇌ 3-oxohexadecanoyl-acp + ACP + CO2  (cytosol)
   Genes: gva:HMPREF0424_1197

4. (3R)-3-Hydroxypalmitoyl-[acyl-carrier-protein]:NADP+ oxidoreductase, EC 1.1.1.100, 2.3.1.85, 2.3.1.86
   R-3-hydroxypalmitoyl-acyl-carrierprotein- + NADP + 2 H+ ⇌ NADPH + 3-oxohexadecanoyl-acp  (cytosol)
   Genes: gva:HMPREF0424_1197

5. Acetoacetyl-[Acyl-Carrier Protein] Synthase, EC 2.3.1.179, 2.3.1.180, 2.3.1.41
   Acetyl-ACP + Malonyl-acyl-carrierprotein- ⇌ Acetoacetyl-ACP + CO2 + ACP  (cytosol)
   Genes: gva:HMPREF0424_1197

6. (3R)-3-Hydroxybutanoyl-[acyl-carrier protein]:NADP+ oxidoreductase, EC 1.1.1.100, 2.3.1.85, 2.3.1.86
   (R)-3-Hydroxybutanoyl-[acyl-carrier protein] + NADP ⇌ NADPH + Acetoacetyl-ACP  (cytosol)
   Genes: gva:HMPREF0424_1197

7. 3-Oxoacyl-[Acyl-Carrier-Protein] Synthase Homolog, EC 2.3.1.-, 2.3.1.179, 2.3.1.41
   hexadecanoyl-acp + H+ + Malonyl-acyl-carrierprotein- ⇌ 3-Oxostearoyl-[acp] + CO2 + ACP  (cytosol)
   Genes: gva:HMPREF0424_1197

8. Beta-Ketoacyl-Acp Synthetase, EC 2.3.1.179, 2.3.1.180, 2.3.1.41
   Dodecanoyl-ACP + Malonyl-acyl-carrierprotein- ⇌ CO2 + 3-oxotetradecanoyl-acp + ACP  (cytosol)
   Genes: gva:HMPREF0424_1197

9. 3-Oxo-Meristoyl-[Acyl-Carrier Protein] Reductase, EC 1.1.1.100, 2.3.1.85, 2.3.1.86
   HMA + NADP ⇌ 3-oxotetradecanoyl-acp + NADPH  (cytosol)
   Genes: gva:HMPREF0424_1197

10. FabD, EC 2.3.1.39, 2.3.1.85, 2.3.1.86
   Malonyl-CoA + H+ + ACP ⇌ CoA + Malonyl-acyl-carrierprotein-  (cytosol)
   Genes: gva:HMPREF0424_1197

11. 3-oxo-decanoyl-[acyl-carrier protein] synthase, EC 2.3.1.179, 2.3.1.180, 2.3.1.41
   Octanoyl-ACP + Malonyl-acyl-carrierprotein- ⇌ 3-oxodecanoyl-acp + CO2 + ACP  (cytosol)
   Genes: gva:HMPREF0424_1197

12. (3R)-3-Hydroxydecanoyl-[acyl-carrier-protein]:NADP+ oxidoreductase, EC 1.1.1.100, 2.3.1.85, 2.3.1.86
   (R)-3-Hydroxydecanoyl-[acyl-carrier protein] + NADP ⇌ NADPH + H+ + 3-oxodecanoyl-acp  (cytosol)
   Genes: gva:HMPREF0424_1197

13. 3-oxoacyl-[acyl-carrier-protein] synthase III, beta-ketoacyl-ACP synthase III / 3-ketoacyl-acyl carrier protein synthase III (KAS III), EC 2.3.1.179, 2.3.1.180, 2.3.1.38
   Acetyl-CoA + ACP ⇌ CoA + Acetyl-ACP  (cytosol)
   Genes: gva:HMPREF0424_1197

14. 3-oxo-hexanoyl-[acyl-carrier protein] synthase, EC 2.3.1.179, 2.3.1.180, 2.3.1.41
   Butyryl-ACP + Malonyl-acyl-carrierprotein- ⇌ 3-Oxohexanoyl-[acp] + CO2 + ACP  (cytosol)
   Genes: gva:HMPREF0424_1197

15. 3-Hydroxyhexanoyl-[Acyl-Carrier Protein] Reductase, EC 1.1.1.100, 2.3.1.85, 2.3.1.86
   NADP + D-3-Hydroxyhexanoyl-[acp] ⇌ NADPH + 3-Oxohexanoyl-[acp]  (cytosol)
   Genes: gva:HMPREF0424_1197

16. 3-oxo-octanoyl-[acyl-carrier protein] synthase, EC 2.3.1.179, 2.3.1.180, 2.3.1.41
   H+ + Hexanoyl-ACP + Malonyl-acyl-carrierprotein- ⇌ CO2 + 3-oxooctanoyl-acp + ACP  (cytosol)
   Genes: gva:HMPREF0424_1197

17. (3R)-3-Hydroxyoctanoyl-[acyl-carrier-protein]:NADP+ oxidoreductase, EC 1.1.1.100, 2.3.1.85, 2.3.1.86
   (R)-3-Hydroxyoctanoyl-[acyl-carrier protein] + NADP ⇌ 3-oxooctanoyl-acp + NADPH + H+  (cytosol)
   Genes: gva:HMPREF0424_1197

18. Trans Dodec-2-Enoyl-[Acp] Reductase, EC 1.3.1.9, 2.3.1.86
   Dodecanoyl-ACP + NAD ⇌ (2E)-Dodecenoyl-[acp] + NADH + 2 H+  (cytosol)
   Genes: gva:HMPREF0424_1197

19. Fatty-Acid Synthase, EC 2.3.1.85, 2.3.1.86, 4.2.1.58
   D-3-Hydroxydodecanoyl-[acp] ⇌ H2O + (2E)-Dodecenoyl-[acp]  (cytosol)
   Genes: gva:HMPREF0424_1197

20. 2enoyl-acp reductase (c10:0), EC 1.3.1.9, 2.3.1.86
   Decanoyl-ACP + NAD ⇌ (2E)-Decenoyl-[acp] + NADH + 2 H+  (cytosol)
   Genes: gva:HMPREF0424_1197

21. Fatty-Acid Synthase, EC 2.3.1.85, 2.3.1.86, 4.2.1.58
   (R)-3-Hydroxydecanoyl-[acyl-carrier protein] ⇌ H2O + H+ + (2E)-Decenoyl-[acp]  (cytosol)
   Genes: gva:HMPREF0424_1197

22. Fatty-Acid Synthase, EC 2.3.1.85, 2.3.1.86, 4.2.1.58
   (R)-3-Hydroxyoctanoyl-[acyl-carrier protein] ⇌ (2E)-Octenoyl-[acp] + H2O  (cytosol)
   Genes: gva:HMPREF0424_1197

23. Trans Oct-2-Enoyl-[Acp] Reductase, EC 1.3.1.9, 2.3.1.86
   Octanoyl-ACP + NAD ⇌ NADH + H+ + (2E)-Octenoyl-[acp]  (cytosol)
   Genes: gva:HMPREF0424_1197

24. Fatty-Acid Synthase, EC 2.3.1.85, 2.3.1.86, 4.2.1.59
   HMA ⇌ (2E)-Tetradecenoyl-[acp] + H2O  (cytosol)
   Genes: gva:HMPREF0424_1197

25. C-acyltransferase(decarboxylating, oxoacyl- and enoyl-reducing), EC 1.3.1.9, 2.3.1.86
   NAD + Myristoyl-ACP ⇌ NADH + 2 H+ + (2E)-Tetradecenoyl-[acp]  (cytosol)
   Genes: gva:HMPREF0424_1197

26. 2enoyl-acp reductase (c16:0), EC 1.3.1.9, 2.3.1.86
   NAD + hexadecanoyl-acp ⇌ (2E)-Hexadecenoyl-[acp] + NADH + H+  (cytosol)
   Genes: gva:HMPREF0424_1197

27. Fatty-Acid Synthase, EC 2.3.1.85, 2.3.1.86, 4.2.1.61
   2 H+ + R-3-hydroxypalmitoyl-acyl-carrierprotein- ⇌ H2O + (2E)-Hexadecenoyl-[acp]  (cytosol)
   Genes: gva:HMPREF0424_1197

28. Trans Hex-2-Enoyl-[Acp]-Reductase, EC 1.3.1.9, 2.3.1.86
   Hexanoyl-ACP + NAD ⇌ (2E)-Hexenoyl-[acp] + NADH + H+  (cytosol)
   Genes: gva:HMPREF0424_1197

29. Fatty-Acid Synthase, EC 2.3.1.85, 2.3.1.86, 4.2.1.58
   D-3-Hydroxyhexanoyl-[acp] ⇌ H2O + (2E)-Hexenoyl-[acp]  (cytosol)
   Genes: gva:HMPREF0424_1197

30. 2enoyl-acp reductase (c4:0), EC 1.3.1.9, 2.3.1.86
   Butyryl-ACP + NAD ⇌ But-2-enoyl-[acyl-carrier protein] + NADH + 2 H+  (cytosol)
   Genes: gva:HMPREF0424_1197

31. Crotonoyl-[Acyl-Carrier-Protein] Hydratase, EC 4.2.1.58
   (R)-3-Hydroxybutanoyl-[acyl-carrier protein] ⇌ H2O + But-2-enoyl-[acyl-carrier protein]  (cytosol)
   Genes: gva:HMPREF0424_1197

32. Acyl-Coenzyme A Ligase, EC 6.2.1.3
   Palmitate + ATP + CoA → Palmitoyl-CoA + PPi + AMP + H+  (cytosol)
   Genes: gva:HMPREF0424_0949 or gvg:HMPREF0421_20952 or gva:HMPREF0424_0812

33. ACCOACr, EC 6.4.1.2
   ATP + Acetyl-CoA + H2CO3 → ADP + Phosphate + H+ + Malonyl-CoA  (cytosol)
   Genes: gva:HMPREF0424_1199

Genes: gva:HMPREF0424_1197, gva:HMPREF0424_0949, gvg:HMPREF0421_20952, gva:HMPREF0424_0812, gva:HMPREF0424_1199